ACHN_Zielinski_2017_core (PhysiCelldFBA/dfba_sbml_models): Triacylglycerol Synthesis
Organism: Homo sapiens
4 reactions and 11 genes.
The model file names no subsystems; reactions are grouped by the subsystem or pathway that their identifiers have in BiGG, VMH, KEGG or MetaCyc, so a group may be only a fragment of its pathway.

1. glycerol-3-phosphate acyltransferase
   R total Coenzyme A + Glycerol 3-phosphate => lysophosphatidic acid (homo sapiens) + CoA  (cytosol)
   Genes: GPAM

2. 1-acylglycerol-3-phosphate O-acyltransferase 1
   R total 2 coenzyme A + lysophosphatidic acid (homo sapiens) => CoA + phosphatidic acid (homo sapiens)  (cytosol)
   Genes: AGPAT4 or AGPAT5 or AGPAT3 or GPAT4 or AGPAT1 or AGPAT2 or AGPAT3

3. phosphatidic acid phosphatase
   H2O + phosphatidic acid (homo sapiens) => diacylglycerol (homo sapiens) + Phosphate  (cytosol)
   Genes: PLPP1 or PLPP1 or PLPP3 or PLPP2

4. lipase
   diacylglycerol (homo sapiens) + H2O => R total + H+ + monoacylglycerol 2 (homo sapiens)  (cytosol)
   Genes: LPL

Genes: AGPAT4, AGPAT5, AGPAT3, GPAT4, AGPAT1, AGPAT2, GPAM, LPL, PLPP1, PLPP3, PLPP2